AGORA 1.03 Solobacterium moorei F0204: Nucleotide salvage pathway
Organism: Solobacterium moorei F0204
4 reactions and 4 genes.

1. Adenine Phosphoribosyltransferase, EC 2.4.2.7, 2.4.2.8
   Adenine + 5-Phospho-alpha-D-ribose 1-diphosphate → AMP + Diphosphate  (cytosol)
   Genes: g.3055.peg.1183

2. Guanine Phosphoribosyltransferase, EC 2.4.2.22, 2.4.2.7, 2.4.2.8
   Guanine + 5-Phospho-alpha-D-ribose 1-diphosphate → GMP + Diphosphate  (cytosol)
   Genes: g.3055.peg.311

3. Hypoxanthine Phosphoribosyltransferase (Hypoxanthine), EC 2.4.2.8
   Hypoxanthine + 5-Phospho-alpha-D-ribose 1-diphosphate → IMP + Diphosphate  (cytosol)
   Genes: g.3055.peg.311

4. uracil phosphoribosyltransferase, EC 2.4.2.9
   5-Phospho-alpha-D-ribose 1-diphosphate + uracil → Diphosphate + UMP  (cytosol)
   Genes: (g.3055.peg.132 or g.3055.peg.319) and (g.3055.peg.132)

Genes: g.3055.peg.1183, g.3055.peg.311, g.3055.peg.132, g.3055.peg.319